Probable phospholipid-transporting ATPase IA (gene ATP8A1, UniProt Q9Y2Q0, HMDBP01359, locus 4p13); also called ATPase class I type 8A member 1, Chromaffin granule ATPase II, SubName: ATPase, aminophospholipid transporter (APLT), Class I, type 8A, member 1, isoform CRA_a (part 22 of 22)

Organism: Homo sapiens

Associated metabolites
PA(i-13:0/18:2(9Z,11E)+=O(13)); PA(i-13:0/18:2(9Z,11Z)); PA(i-13:0/18:3(10,12,15)-OH(9)); PA(i-13:0/18:3(9,11,15)-OH(13)); PA(i-13:0/20:3(5Z,11Z,14Z)-O(8,9)); PA(i-13:0/20:3(5Z,8Z,11Z)-O(14R,15S)); PA(i-13:0/20:3(5Z,8Z,14Z)-O(11S,12R)); PA(i-13:0/20:3(6,8,11)-OH(5)); PA(i-13:0/20:3(8Z,11Z,14Z)-2OH(5,6)); PA(i-13:0/20:3(8Z,11Z,14Z)-O(5,6)); PA(i-13:0/20:4(5E,8Z,12Z,14Z)-OH(11R)); PA(i-13:0/20:4(5Z,7E,11Z,14Z)-OH(9)); PA(i-13:0/20:4(5Z,8Z,10E,14Z)-OH(12S)); PA(i-13:0/20:4(5Z,8Z,11Z,13E)+=O(15)); PA(i-13:0/20:4(5Z,8Z,11Z,13E)-OH(15S)); PA(i-13:0/20:4(5Z,8Z,11Z,14Z)-OH(16R)); PA(i-13:0/20:4(5Z,8Z,11Z,14Z)-OH(17)); PA(i-13:0/20:4(5Z,8Z,11Z,14Z)-OH(18R)); PA(i-13:0/20:4(5Z,8Z,11Z,14Z)-OH(19S)); PA(i-13:0/20:4(5Z,8Z,11Z,14Z)-OH(20)); PA(i-13:0/20:4(6E,8Z,11Z,13E)-2OH(5S,15S)); PA(i-13:0/20:4(6E,8Z,11Z,14Z)+=O(5)); PA(i-13:0/20:4(6E,8Z,11Z,14Z)-OH(5S)); PA(i-13:0/20:4(6Z,8E,10E,14Z)-2OH(5S,12R)); PA(i-13:0/20:4(7E,9E,11Z,13E)-3OH(5S,6R,15S)); PA(i-13:0/20:4(8Z,11Z,14Z,17Z)-2OH(5S,6R)); PA(i-13:0/20:5(7Z,9Z,11E,13E,17Z)-3OH(5,6,15)); PA(i-13:0/22:5(4Z,7Z,10Z,13Z,19Z)-O(16,17)); PA(i-13:0/22:6(4Z,7Z,10Z,12E,16Z,19Z)-OH(14)); PA(i-13:0/22:6(4Z,7Z,10Z,13E,15E,19Z)-OH(17)); PA(i-13:0/22:6(4Z,7Z,11E,13Z,15E,19Z)-2OH(10S,17)); PA(i-13:0/22:6(4Z,8Z,10Z,13Z,16Z,19Z)-OH(7)); PA(i-13:0/22:6(5Z,7Z,10Z,13Z,16Z,19Z)-OH(4)); PA(i-13:0/22:6(5Z,8E,10Z,13Z,15E,19Z)-2OH(7S, 17S)); PA(i-13:0/5-iso PGF2VI); PA(i-13:0/6 keto-PGF1alpha); PA(i-13:0/a-13:0); PA(i-13:0/a-15:0); PA(i-13:0/a-17:0); PA(i-13:0/a-21:0); PA(i-13:0/a-25:0); PA(i-13:0/i-12:0); PA(i-13:0/i-13:0); PA(i-13:0/i-14:0); PA(i-13:0/i-15:0); PA(i-13:0/i-16:0); PA(i-13:0/i-17:0); PA(i-13:0/i-18:0); PA(i-13:0/i-19:0); PA(i-13:0/i-20:0); PA(i-13:0/i-21:0); PA(i-13:0/i-22:0); PA(i-13:0/i-24:0); PA(i-13:0/LTE4); PA(i-13:0/PGD1); PA(i-13:0/PGD2); PA(i-13:0/PGE1); PA(i-13:0/PGE2); PA(i-13:0/PGF1alpha); PA(i-13:0/PGF2alpha); PA(i-13:0/PGJ2); PA(i-13:0/TXB2); PA(i-14:0/18:1(12Z)-2OH(9,10)); PA(i-14:0/18:1(12Z)-O(9S,10R)); PA(i-14:0/18:1(9Z)-O(12,13)); PA(i-14:0/18:2(10E,12Z)+=O(9)); PA(i-14:0/18:2(9Z,11E)+=O(13)); PA(i-14:0/18:3(10,12,15)-OH(9)); PA(i-14:0/18:3(9,11,15)-OH(13)); PA(i-14:0/20:3(5Z,11Z,14Z)-O(8,9)); PA(i-14:0/20:3(5Z,8Z,11Z)-O(14R,15S)); PA(i-14:0/20:3(5Z,8Z,14Z)-O(11S,12R)); PA(i-14:0/20:3(6,8,11)-OH(5)); PA(i-14:0/20:3(8Z,11Z,14Z)-2OH(5,6)); PA(i-14:0/20:3(8Z,11Z,14Z)-O(5,6)); PA(i-14:0/20:4(5E,8Z,12Z,14Z)-OH(11R)); PA(i-14:0/20:4(5Z,7E,11Z,14Z)-OH(9)); PA(i-14:0/20:4(5Z,8Z,10E,14Z)-OH(12S)); PA(i-14:0/20:4(5Z,8Z,11Z,13E)+=O(15)); PA(i-14:0/20:4(5Z,8Z,11Z,13E)-OH(15S)); PA(i-14:0/20:4(5Z,8Z,11Z,14Z)-OH(16R)); PA(i-14:0/20:4(5Z,8Z,11Z,14Z)-OH(17)); PA(i-14:0/20:4(5Z,8Z,11Z,14Z)-OH(18R)); PA(i-14:0/20:4(5Z,8Z,11Z,14Z)-OH(19S)); PA(i-14:0/20:4(5Z,8Z,11Z,14Z)-OH(20)); PA(i-14:0/20:4(6E,8Z,11Z,13E)-2OH(5S,15S)); PA(i-14:0/20:4(6E,8Z,11Z,14Z)+=O(5)); PA(i-14:0/20:4(6E,8Z,11Z,14Z)-OH(5S)); PA(i-14:0/20:4(6Z,8E,10E,14Z)-2OH(5S,12R)); PA(i-14:0/20:4(7E,9E,11Z,13E)-3OH(5S,6R,15S)); PA(i-14:0/20:4(8Z,11Z,14Z,17Z)-2OH(5S,6R)); PA(i-14:0/20:5(5Z,8Z,10E,14Z,17Z)-OH(12)); PA(i-14:0/20:5(5Z,8Z,11Z,14Z,16E)-OH(18)); PA(i-14:0/20:5(5Z,8Z,11Z,14Z,16E)-OH(18R)); PA(i-14:0/20:5(6E,8Z,11Z,14Z,17Z)-OH(5)); PA(i-14:0/20:5(7Z,9Z,11E,13E,17Z)-3OH(5,6,15)); PA(i-14:0/22:5(4Z,7Z,10Z,13Z,19Z)-O(16,17)); PA(i-14:0/22:6(4Z,7Z,10Z,12E,16Z,19Z)-OH(14)); PA(i-14:0/22:6(4Z,7Z,10Z,13E,15E,19Z)-OH(17)); PA(i-14:0/22:6(4Z,7Z,11E,13Z,15E,19Z)-2OH(10S,17)); PA(i-14:0/22:6(4Z,8Z,10Z,13Z,16Z,19Z)-OH(7)); PA(i-14:0/22:6(5Z,7Z,10Z,13Z,16Z,19Z)-OH(4)); PA(i-14:0/22:6(5Z,8E,10Z,13Z,15E,19Z)-2OH(7S, 17S)); PA(i-14:0/5-iso PGF2VI); PA(i-14:0/6 keto-PGF1alpha); PA(i-14:0/a-13:0); PA(i-14:0/a-15:0); PA(i-14:0/a-17:0); PA(i-14:0/i-12:0); PA(i-14:0/i-13:0); PA(i-14:0/i-14:0); PA(i-14:0/i-15:0); PA(i-14:0/i-16:0); PA(i-14:0/i-17:0); PA(i-14:0/LTE4); PA(i-14:0/PGD1); PA(i-14:0/PGD2); PA(i-14:0/PGE1); PA(i-14:0/PGE2); PA(i-14:0/PGF1alpha); PA(i-14:0/PGF2alpha); PA(i-14:0/PGJ2); PA(i-14:0/TXB2); PA(i-15:0/18:1(12Z)-2OH(9,10)); PA(i-15:0/18:1(12Z)-O(9S,10R)); PA(i-15:0/18:1(9Z)-O(12,13)); PA(i-15:0/18:2(10E,12Z)+=O(9)); PA(i-15:0/18:2(9Z,11E)+=O(13)); PA(i-15:0/18:3(10,12,15)-OH(9)); PA(i-15:0/18:3(9,11,15)-OH(13)); PA(i-15:0/20:3(5Z,11Z,14Z)-O(8,9)); PA(i-15:0/20:3(5Z,8Z,11Z)-O(14R,15S)); PA(i-15:0/20:3(5Z,8Z,14Z)-O(11S,12R)); PA(i-15:0/20:3(6,8,11)-OH(5)); PA(i-15:0/20:3(8Z,11Z,14Z)-2OH(5,6)); PA(i-15:0/20:3(8Z,11Z,14Z)-O(5,6)); PA(i-15:0/20:4(5E,8Z,12Z,14Z)-OH(11R)); PA(i-15:0/20:4(5Z,7E,11Z,14Z)-OH(9)); PA(i-15:0/20:4(5Z,8Z,10E,14Z)-OH(12S)); PA(i-15:0/20:4(5Z,8Z,11Z,13E)+=O(15)); PA(i-15:0/20:4(5Z,8Z,11Z,13E)-OH(15S)); PA(i-15:0/20:4(5Z,8Z,11Z,14Z)-OH(16R)); PA(i-15:0/20:4(5Z,8Z,11Z,14Z)-OH(17)); PA(i-15:0/20:4(5Z,8Z,11Z,14Z)-OH(18R)); PA(i-15:0/20:4(5Z,8Z,11Z,14Z)-OH(19S)); PA(i-15:0/20:4(5Z,8Z,11Z,14Z)-OH(20)); PA(i-15:0/20:4(6E,8Z,11Z,13E)-2OH(5S,15S)); PA(i-15:0/20:4(6E,8Z,11Z,14Z)+=O(5)); PA(i-15:0/20:4(6E,8Z,11Z,14Z)-OH(5S)); PA(i-15:0/20:4(6Z,8E,10E,14Z)-2OH(5S,12R)); PA(i-15:0/20:4(7E,9E,11Z,13E)-3OH(5S,6R,15S)); PA(i-15:0/20:4(8Z,11Z,14Z,17Z)-2OH(5S,6R)); PA(i-15:0/20:5(5Z,8Z,10E,14Z,17Z)-OH(12)); PA(i-15:0/20:5(5Z,8Z,11Z,14Z,16E)-OH(18)); PA(i-15:0/20:5(5Z,8Z,11Z,14Z,16E)-OH(18R)); PA(i-15:0/20:5(6E,8Z,11Z,14Z,17Z)-OH(5)); PA(i-15:0/20:5(7Z,9Z,11E,13E,17Z)-3OH(5,6,15)); PA(i-15:0/22:5(4Z,7Z,10Z,13Z,19Z)-O(16,17)); PA(i-15:0/22:6(4Z,7Z,10Z,12E,16Z,19Z)-OH(14)); PA(i-15:0/22:6(4Z,7Z,10Z,13E,15E,19Z)-OH(17)); PA(i-15:0/22:6(4Z,7Z,11E,13Z,15E,19Z)-2OH(10S,17)); PA(i-15:0/22:6(4Z,8Z,10Z,13Z,16Z,19Z)-OH(7)); PA(i-15:0/22:6(5Z,7Z,10Z,13Z,16Z,19Z)-OH(4)); PA(i-15:0/22:6(5Z,8E,10Z,13Z,15E,19Z)-2OH(7S, 17S)); PA(i-15:0/5-iso PGF2VI); PA(i-15:0/6 keto-PGF1alpha); PA(i-15:0/LTE4); PA(i-15:0/PGD1); PA(i-15:0/PGD2); PA(i-15:0/PGE1); PA(i-15:0/PGE2); PA(i-15:0/PGF1alpha); PA(i-15:0/PGF2alpha); PA(i-15:0/PGJ2); PA(i-15:0/TXB2); PA(i-16:0/18:1(12Z)-2OH(9,10)); PA(i-16:0/18:1(12Z)-O(9S,10R)); PA(i-16:0/18:1(9Z)-O(12,13)); PA(i-16:0/18:2(10E,12Z)+=O(9)); PA(i-16:0/18:2(9Z,11E)+=O(13)); PA(i-16:0/18:3(10,12,15)-OH(9)); PA(i-16:0/18:3(9,11,15)-OH(13)); PA(i-16:0/20:3(5Z,11Z,14Z)-O(8,9)); PA(i-16:0/20:3(5Z,8Z,11Z)-O(14R,15S)); PA(i-16:0/20:3(5Z,8Z,14Z)-O(11S,12R)); PA(i-16:0/20:3(6,8,11)-OH(5)); PA(i-16:0/20:3(8Z,11Z,14Z)-2OH(5,6)); PA(i-16:0/20:3(8Z,11Z,14Z)-O(5,6)); PA(i-16:0/20:4(5E,8Z,12Z,14Z)-OH(11R)); PA(i-16:0/20:4(5Z,7E,11Z,14Z)-OH(9)); PA(i-16:0/20:4(5Z,8Z,10E,14Z)-OH(12S)); PA(i-16:0/20:4(5Z,8Z,11Z,13E)+=O(15)); PA(i-16:0/20:4(5Z,8Z,11Z,13E)-OH(15S)); PA(i-16:0/20:4(5Z,8Z,11Z,14Z)-OH(16R)); PA(i-16:0/20:4(5Z,8Z,11Z,14Z)-OH(17)); PA(i-16:0/20:4(5Z,8Z,11Z,14Z)-OH(18R)); PA(i-16:0/20:4(5Z,8Z,11Z,14Z)-OH(19S)); PA(i-16:0/20:4(5Z,8Z,11Z,14Z)-OH(20)); PA(i-16:0/20:4(6E,8Z,11Z,13E)-2OH(5S,15S)); PA(i-16:0/20:4(6E,8Z,11Z,14Z)+=O(5)); PA(i-16:0/20:4(6E,8Z,11Z,14Z)-OH(5S)); PA(i-16:0/20:4(6Z,8E,10E,14Z)-2OH(5S,12R)); PA(i-16:0/20:4(7E,9E,11Z,13E)-3OH(5S,6R,15S)); PA(i-16:0/20:4(8Z,11Z,14Z,17Z)-2OH(5S,6R)); PA(i-16:0/20:5(5Z,8Z,10E,14Z,17Z)-OH(12)); PA(i-16:0/20:5(5Z,8Z,11Z,14Z,16E)-OH(18)); PA(i-16:0/20:5(5Z,8Z,11Z,14Z,16E)-OH(18R)); PA(i-16:0/20:5(6E,8Z,11Z,14Z,17Z)-OH(5)); PA(i-16:0/20:5(7Z,9Z,11E,13E,17Z)-3OH(5,6,15)); PA(i-16:0/22:5(4Z,7Z,10Z,13Z,19Z)-O(16,17)); PA(i-16:0/22:6(4Z,7Z,10Z,12E,16Z,19Z)-OH(14)); PA(i-16:0/22:6(4Z,7Z,10Z,13E,15E,19Z)-OH(17)); PA(i-16:0/22:6(4Z,7Z,11E,13Z,15E,19Z)-2OH(10S,17)); PA(i-16:0/22:6(4Z,8Z,10Z,13Z,16Z,19Z)-OH(7)); PA(i-16:0/22:6(5Z,7Z,10Z,13Z,16Z,19Z)-OH(4)); PA(i-16:0/22:6(5Z,8E,10Z,13Z,15E,19Z)-2OH(7S, 17S)); PA(i-16:0/5-iso PGF2VI); PA(i-16:0/6 keto-PGF1alpha); PA(i-16:0/LTE4); PA(i-16:0/PGD1); PA(i-16:0/PGD2); PA(i-16:0/PGE1); PA(i-16:0/PGE2); PA(i-16:0/PGF1alpha); PA(i-16:0/PGF2alpha); PA(i-16:0/PGJ2); PA(i-16:0/TXB2); PA(i-17:0/18:1(12Z)-2OH(9,10)); PA(i-17:0/18:1(12Z)-O(9S,10R)); PA(i-17:0/18:1(9Z)-O(12,13)); PA(i-17:0/18:2(10E,12Z)+=O(9)); PA(i-17:0/18:2(9Z,11E)+=O(13)); PA(i-17:0/18:3(10,12,15)-OH(9)); PA(i-17:0/18:3(9,11,15)-OH(13)); PA(i-17:0/20:3(5Z,11Z,14Z)-O(8,9)); PA(i-17:0/20:3(5Z,8Z,11Z)-O(14R,15S)); PA(i-17:0/20:3(5Z,8Z,14Z)-O(11S,12R)); PA(i-17:0/20:3(6,8,11)-OH(5)); PA(i-17:0/20:3(8Z,11Z,14Z)-2OH(5,6)); PA(i-17:0/20:3(8Z,11Z,14Z)-O(5,6)); PA(i-17:0/20:4(5E,8Z,12Z,14Z)-OH(11R)); PA(i-17:0/20:4(5Z,7E,11Z,14Z)-OH(9)); PA(i-17:0/20:4(5Z,8Z,10E,14Z)-OH(12S)); PA(i-17:0/20:4(5Z,8Z,11Z,13E)+=O(15)); PA(i-17:0/20:4(5Z,8Z,11Z,13E)-OH(15S)); PA(i-17:0/20:4(5Z,8Z,11Z,14Z)-OH(16R)); PA(i-17:0/20:4(5Z,8Z,11Z,14Z)-OH(17)); PA(i-17:0/20:4(5Z,8Z,11Z,14Z)-OH(18R)); PA(i-17:0/20:4(5Z,8Z,11Z,14Z)-OH(19S)); PA(i-17:0/20:4(5Z,8Z,11Z,14Z)-OH(20)); PA(i-17:0/20:4(6E,8Z,11Z,13E)-2OH(5S,15S)); PA(i-17:0/20:4(6E,8Z,11Z,14Z)+=O(5)); PA(i-17:0/20:4(6E,8Z,11Z,14Z)-OH(5S)); PA(i-17:0/20:4(6Z,8E,10E,14Z)-2OH(5S,12R)); PA(i-17:0/20:4(7E,9E,11Z,13E)-3OH(5S,6R,15S)); PA(i-17:0/20:4(8Z,11Z,14Z,17Z)-2OH(5S,6R)); PA(i-17:0/20:5(5Z,8Z,10E,14Z,17Z)-OH(12)); PA(i-17:0/20:5(5Z,8Z,11Z,14Z,16E)-OH(18)); PA(i-17:0/20:5(5Z,8Z,11Z,14Z,16E)-OH(18R)); PA(i-17:0/20:5(6E,8Z,11Z,14Z,17Z)-OH(5)); PA(i-17:0/20:5(7Z,9Z,11E,13E,17Z)-3OH(5,6,15)); PA(i-17:0/22:5(4Z,7Z,10Z,13Z,19Z)-O(16,17)); PA(i-17:0/22:6(4Z,7Z,10Z,12E,16Z,19Z)-OH(14)); PA(i-17:0/22:6(4Z,7Z,10Z,13E,15E,19Z)-OH(17)); PA(i-17:0/22:6(4Z,7Z,11E,13Z,15E,19Z)-2OH(10S,17)); PA(i-17:0/22:6(5Z,7Z,10Z,13Z,16Z,19Z)-OH(4)); PA(i-17:0/22:6(5Z,8E,10Z,13Z,15E,19Z)-2OH(7S, 17S)); PA(i-17:0/5-iso PGF2VI); PA(i-17:0/6 keto-PGF1alpha); PA(i-17:0/LTE4); PA(i-17:0/PGD1); PA(i-17:0/PGD2); PA(i-17:0/PGE1); PA(i-17:0/PGE2); PA(i-17:0/PGF1alpha); PA(i-17:0/PGF2alpha); PA(i-17:0/PGJ2); PA(i-17:0/TXB2); PA(i-18:0/18:1(12Z)-2OH(9,10)); PA(i-18:0/18:1(12Z)-O(9S,10R)); PA(i-18:0/18:1(9Z)-O(12,13)); PA(i-18:0/18:2(10E,12Z)+=O(9)); PA(i-18:0/18:2(9Z,11E)+=O(13)); PA(i-18:0/18:3(10,12,15)-OH(9)); PA(i-18:0/18:3(9,11,15)-OH(13)); PA(i-18:0/20:3(5Z,11Z,14Z)-O(8,9)); PA(i-18:0/20:3(5Z,8Z,11Z)-O(14R,15S)); PA(i-18:0/20:3(5Z,8Z,14Z)-O(11S,12R)); PA(i-18:0/20:3(6,8,11)-OH(5)); PA(i-18:0/20:3(8Z,11Z,14Z)-2OH(5,6)); PA(i-18:0/20:3(8Z,11Z,14Z)-O(5,6)); PA(i-18:0/20:4(5E,8Z,12Z,14Z)-OH(11R)); PA(i-18:0/20:4(5Z,7E,11Z,14Z)-OH(9)); PA(i-18:0/20:4(5Z,8Z,10E,14Z)-OH(12S)); PA(i-18:0/20:4(5Z,8Z,11Z,13E)+=O(15)); PA(i-18:0/20:4(5Z,8Z,11Z,13E)-OH(15S)); PA(i-18:0/20:4(5Z,8Z,11Z,14Z)-OH(16R)); PA(i-18:0/20:4(5Z,8Z,11Z,14Z)-OH(17)); PA(i-18:0/20:4(5Z,8Z,11Z,14Z)-OH(18R)); PA(i-18:0/20:4(5Z,8Z,11Z,14Z)-OH(19S)); PA(i-18:0/20:4(5Z,8Z,11Z,14Z)-OH(20)); PA(i-18:0/20:4(6E,8Z,11Z,13E)-2OH(5S,15S)); PA(i-18:0/20:4(6E,8Z,11Z,14Z)+=O(5)); PA(i-18:0/20:4(6E,8Z,11Z,14Z)-OH(5S)); PA(i-18:0/20:4(6Z,8E,10E,14Z)-2OH(5S,12R)); PA(i-18:0/20:4(7E,9E,11Z,13E)-3OH(5S,6R,15S)); PA(i-18:0/20:4(8Z,11Z,14Z,17Z)-2OH(5S,6R)); PA(i-18:0/20:5(5Z,8Z,10E,14Z,17Z)-OH(12)); PA(i-18:0/20:5(5Z,8Z,11Z,14Z,16E)-OH(18)); PA(i-18:0/20:5(5Z,8Z,11Z,14Z,16E)-OH(18R)); PA(i-18:0/20:5(6E,8Z,11Z,14Z,17Z)-OH(5)); PA(i-18:0/20:5(7Z,9Z,11E,13E,17Z)-3OH(5,6,15)); PA(i-18:0/22:5(4Z,7Z,10Z,13Z,19Z)-O(16,17)); PA(i-18:0/22:6(4Z,7Z,10Z,12E,16Z,19Z)-OH(14)); PA(i-18:0/22:6(4Z,7Z,10Z,13E,15E,19Z)-OH(17)); PA(i-18:0/22:6(4Z,7Z,11E,13Z,15E,19Z)-2OH(10S,17)); PA(i-18:0/22:6(4Z,8Z,10Z,13Z,16Z,19Z)-OH(7)); PA(i-18:0/22:6(5Z,7Z,10Z,13Z,16Z,19Z)-OH(4)); PA(i-18:0/22:6(5Z,8E,10Z,13Z,15E,19Z)-2OH(7S, 17S)); PA(i-18:0/5-iso PGF2VI); PA(i-18:0/6 keto-PGF1alpha); PA(i-18:0/LTE4); PA(i-18:0/PGD1); PA(i-18:0/PGD2); PA(i-18:0/PGE1); PA(i-18:0/PGE2); PA(i-18:0/PGF1alpha); PA(i-18:0/PGF2alpha); PA(i-18:0/PGJ2); PA(i-18:0/TXB2); PA(i-19:0/18:1(12Z)-2OH(9,10)); PA(i-19:0/18:1(12Z)-O(9S,10R)); PA(i-19:0/18:1(9Z)-O(12,13)); PA(i-19:0/18:2(10E,12Z)+=O(9)); PA(i-19:0/18:2(9Z,11E)+=O(13)); PA(i-19:0/18:3(10,12,15)-OH(9)); PA(i-19:0/18:3(9,11,15)-OH(13)); PA(i-19:0/20:0); PA(i-19:0/20:3(5Z,11Z,14Z)-O(8,9)); PA(i-19:0/20:3(5Z,8Z,11Z)-O(14R,15S)); PA(i-19:0/20:3(5Z,8Z,14Z)-O(11S,12R)); PA(i-19:0/20:3(6,8,11)-OH(5)); PA(i-19:0/20:3(8Z,11Z,14Z)-2OH(5,6)); PA(i-19:0/20:3(8Z,11Z,14Z)-O(5,6)); PA(i-19:0/20:4(5E,8Z,12Z,14Z)-OH(11R)); PA(i-19:0/20:4(5Z,7E,11Z,14Z)-OH(9)); PA(i-19:0/20:4(5Z,8Z,10E,14Z)-OH(12S)); PA(i-19:0/20:4(5Z,8Z,11Z,13E)+=O(15)); PA(i-19:0/20:4(5Z,8Z,11Z,13E)-OH(15S)); PA(i-19:0/20:4(5Z,8Z,11Z,14Z)-OH(16R)); PA(i-19:0/20:4(5Z,8Z,11Z,14Z)-OH(17)); PA(i-19:0/20:4(5Z,8Z,11Z,14Z)-OH(18R)); PA(i-19:0/20:4(5Z,8Z,11Z,14Z)-OH(19S)); PA(i-19:0/20:4(5Z,8Z,11Z,14Z)-OH(20)); PA(i-19:0/20:4(6E,8Z,11Z,13E)-2OH(5S,15S)); PA(i-19:0/20:4(6E,8Z,11Z,14Z)+=O(5)); PA(i-19:0/20:4(6E,8Z,11Z,14Z)-OH(5S)); PA(i-19:0/20:4(6Z,8E,10E,14Z)-2OH(5S,12R)); PA(i-19:0/20:4(7E,9E,11Z,13E)-3OH(5S,6R,15S)); PA(i-19:0/20:4(8Z,11Z,14Z,17Z)-2OH(5S,6R)); PA(i-19:0/20:5(5Z,8Z,10E,14Z,17Z)-OH(12)); PA(i-19:0/20:5(5Z,8Z,11Z,14Z,16E)-OH(18)); PA(i-19:0/20:5(5Z,8Z,11Z,14Z,16E)-OH(18R)); PA(i-19:0/20:5(6E,8Z,11Z,14Z,17Z)-OH(5)); PA(i-19:0/20:5(7Z,9Z,11E,13E,17Z)-3OH(5,6,15)); PA(i-19:0/21:0); PA(i-19:0/22:0); PA(i-19:0/22:5(4Z,7Z,10Z,13Z,19Z)-O(16,17)); PA(i-19:0/22:6(4Z,7Z,10Z,12E,16Z,19Z)-OH(14)); PA(i-19:0/22:6(4Z,7Z,10Z,13E,15E,19Z)-OH(17)); PA(i-19:0/22:6(4Z,7Z,11E,13Z,15E,19Z)-2OH(10S,17)); PA(i-19:0/22:6(4Z,8Z,10Z,13Z,16Z,19Z)-OH(7)); PA(i-19:0/22:6(5Z,7Z,10Z,13Z,16Z,19Z)-OH(4)); PA(i-19:0/22:6(5Z,8E,10Z,13Z,15E,19Z)-2OH(7S, 17S)); PA(i-19:0/5-iso PGF2VI); PA(i-19:0/6 keto-PGF1alpha); PA(i-19:0/a-21:0); PA(i-19:0/a-25:0); PA(i-19:0/i-19:0); PA(i-19:0/i-20:0); PA(i-19:0/i-21:0); PA(i-19:0/i-22:0); PA(i-19:0/i-24:0); PA(i-19:0/LTE4); PA(i-19:0/PGD1); PA(i-19:0/PGD2); PA(i-19:0/PGE1); PA(i-19:0/PGE2); PA(i-19:0/PGF1alpha); PA(i-19:0/PGF2alpha); PA(i-19:0/PGJ2); PA(i-19:0/TXB2); PA(i-20:0/10:0); PA(i-20:0/12:0); PA(i-20:0/13:0); PA(i-20:0/14:0); PA(i-20:0/15:0); PA(i-20:0/16:0); PA(i-20:0/17:0); PA(i-20:0/18:0); PA(i-20:0/18:1(12Z)-2OH(9,10)); PA(i-20:0/18:1(12Z)-O(9S,10R)); PA(i-20:0/18:1(9Z)-O(12,13)); PA(i-20:0/18:2(10E,12Z)+=O(9)); PA(i-20:0/18:2(9Z,11E)+=O(13)); PA(i-20:0/18:3(10,12,15)-OH(9)); PA(i-20:0/18:3(9,11,15)-OH(13)); PA(i-20:0/19:0); PA(i-20:0/20:0); PA(i-20:0/20:3(5Z,11Z,14Z)-O(8,9)); PA(i-20:0/20:3(5Z,8Z,11Z)-O(14R,15S)); PA(i-20:0/20:3(5Z,8Z,14Z)-O(11S,12R)); PA(i-20:0/20:3(6,8,11)-OH(5)); PA(i-20:0/20:3(8Z,11Z,14Z)-2OH(5,6)); PA(i-20:0/20:3(8Z,11Z,14Z)-O(5,6)); PA(i-20:0/20:4(5E,8Z,12Z,14Z)-OH(11R)); PA(i-20:0/20:4(5Z,7E,11Z,14Z)-OH(9)); PA(i-20:0/20:4(5Z,8Z,10E,14Z)-OH(12S)); PA(i-20:0/20:4(5Z,8Z,11Z,13E)+=O(15)); PA(i-20:0/20:4(5Z,8Z,11Z,13E)-OH(15S)); PA(i-20:0/20:4(5Z,8Z,11Z,14Z)-OH(16R)); PA(i-20:0/20:4(5Z,8Z,11Z,14Z)-OH(17)); PA(i-20:0/20:4(5Z,8Z,11Z,14Z)-OH(18R)); PA(i-20:0/20:4(5Z,8Z,11Z,14Z)-OH(19S)); PA(i-20:0/20:4(5Z,8Z,11Z,14Z)-OH(20)); PA(i-20:0/20:4(6E,8Z,11Z,13E)-2OH(5S,15S)); PA(i-20:0/20:4(6E,8Z,11Z,14Z)+=O(5)); PA(i-20:0/20:4(6E,8Z,11Z,14Z)-OH(5S)); PA(i-20:0/20:4(6Z,8E,10E,14Z)-2OH(5S,12R)); PA(i-20:0/20:4(7E,9E,11Z,13E)-3OH(5S,6R,15S)); PA(i-20:0/20:4(8Z,11Z,14Z,17Z)-2OH(5S,6R)); PA(i-20:0/20:5(5Z,8Z,10E,14Z,17Z)-OH(12)); PA(i-20:0/20:5(5Z,8Z,11Z,14Z,16E)-OH(18)); PA(i-20:0/20:5(5Z,8Z,11Z,14Z,16E)-OH(18R)); PA(i-20:0/20:5(6E,8Z,11Z,14Z,17Z)-OH(5)); PA(i-20:0/20:5(7Z,9Z,11E,13E,17Z)-3OH(5,6,15)); PA(i-20:0/21:0); PA(i-20:0/22:0); PA(i-20:0/22:5(4Z,7Z,10Z,13Z,19Z)-O(16,17)); PA(i-20:0/22:6(4Z,7Z,10Z,12E,16Z,19Z)-OH(14)); PA(i-20:0/22:6(4Z,7Z,10Z,13E,15E,19Z)-OH(17)); PA(i-20:0/22:6(4Z,7Z,11E,13Z,15E,19Z)-2OH(10S,17)); PA(i-20:0/22:6(4Z,8Z,10Z,13Z,16Z,19Z)-OH(7)); PA(i-20:0/22:6(5Z,7Z,10Z,13Z,16Z,19Z)-OH(4)); PA(i-20:0/22:6(5Z,8E,10Z,13Z,15E,19Z)-2OH(7S, 17S)); PA(i-20:0/5-iso PGF2VI); PA(i-20:0/6 keto-PGF1alpha); PA(i-20:0/8:0); PA(i-20:0/a-13:0); PA(i-20:0/a-15:0); PA(i-20:0/a-17:0); PA(i-20:0/a-21:0); PA(i-20:0/a-25:0); PA(i-20:0/i-12:0); PA(i-20:0/i-13:0); PA(i-20:0/i-14:0); PA(i-20:0/i-15:0); PA(i-20:0/i-16:0); PA(i-20:0/i-17:0); PA(i-20:0/i-18:0); PA(i-20:0/i-19:0); PA(i-20:0/i-20:0); PA(i-20:0/i-21:0); PA(i-20:0/i-22:0); PA(i-20:0/i-24:0); PA(i-20:0/LTE4); PA(i-20:0/PGD1); PA(i-20:0/PGD2); PA(i-20:0/PGE1); PA(i-20:0/PGE2); PA(i-20:0/PGF1alpha); PA(i-20:0/PGF2alpha); PA(i-20:0/PGJ2); PA(i-20:0/TXB2); PA(i-21:0/10:0); PA(i-21:0/12:0); PA(i-21:0/13:0); PA(i-21:0/14:0); PA(i-21:0/15:0); PA(i-21:0/16:0); PA(i-21:0/17:0); PA(i-21:0/18:0); PA(i-21:0/18:1(12Z)-2OH(9,10)); PA(i-21:0/18:1(12Z)-O(9S,10R)); PA(i-21:0/18:1(9Z)-O(12,13)); PA(i-21:0/18:2(10E,12Z)+=O(9)); PA(i-21:0/18:2(9Z,11E)+=O(13)); PA(i-21:0/18:3(10,12,15)-OH(9)); PA(i-21:0/18:3(9,11,15)-OH(13)); PA(i-21:0/19:0); PA(i-21:0/20:0); PA(i-21:0/20:3(5Z,11Z,14Z)-O(8,9)); PA(i-21:0/20:3(5Z,8Z,11Z)-O(14R,15S)); PA(i-21:0/20:3(5Z,8Z,14Z)-O(11S,12R)); PA(i-21:0/20:3(6,8,11)-OH(5)); PA(i-21:0/20:3(8Z,11Z,14Z)-2OH(5,6)); PA(i-21:0/20:3(8Z,11Z,14Z)-O(5,6)); PA(i-21:0/20:4(5E,8Z,12Z,14Z)-OH(11R)); PA(i-21:0/20:4(5Z,7E,11Z,14Z)-OH(9)); PA(i-21:0/20:4(5Z,8Z,10E,14Z)-OH(12S)); PA(i-21:0/20:4(5Z,8Z,11Z,13E)+=O(15)); PA(i-21:0/20:4(5Z,8Z,11Z,13E)-OH(15S)); PA(i-21:0/20:4(5Z,8Z,11Z,14Z)-OH(16R)); PA(i-21:0/20:4(5Z,8Z,11Z,14Z)-OH(17)); PA(i-21:0/20:4(5Z,8Z,11Z,14Z)-OH(18R)); PA(i-21:0/20:4(5Z,8Z,11Z,14Z)-OH(19S)); PA(i-21:0/20:4(5Z,8Z,11Z,14Z)-OH(20)); PA(i-21:0/20:4(6E,8Z,11Z,13E)-2OH(5S,15S)); PA(i-21:0/20:4(6E,8Z,11Z,14Z)+=O(5)); PA(i-21:0/20:4(6E,8Z,11Z,14Z)-OH(5S)); PA(i-21:0/20:4(6Z,8E,10E,14Z)-2OH(5S,12R)); PA(i-21:0/20:4(7E,9E,11Z,13E)-3OH(5S,6R,15S)); PA(i-21:0/20:4(8Z,11Z,14Z,17Z)-2OH(5S,6R)); PA(i-21:0/20:5(5Z,8Z,10E,14Z,17Z)-OH(12)); PA(i-21:0/20:5(5Z,8Z,11Z,14Z,16E)-OH(18)); PA(i-21:0/20:5(5Z,8Z,11Z,14Z,16E)-OH(18R)); PA(i-21:0/20:5(6E,8Z,11Z,14Z,17Z)-OH(5)); PA(i-21:0/20:5(7Z,9Z,11E,13E,17Z)-3OH(5,6,15)); PA(i-21:0/21:0); PA(i-21:0/22:0); PA(i-21:0/22:5(4Z,7Z,10Z,13Z,19Z)-O(16,17)); PA(i-21:0/22:6(4Z,7Z,10Z,12E,16Z,19Z)-OH(14)); PA(i-21:0/22:6(4Z,7Z,10Z,13E,15E,19Z)-OH(17)); PA(i-21:0/22:6(4Z,7Z,11E,13Z,15E,19Z)-2OH(10S,17)); PA(i-21:0/22:6(4Z,8Z,10Z,13Z,16Z,19Z)-OH(7)); PA(i-21:0/22:6(5Z,7Z,10Z,13Z,16Z,19Z)-OH(4)); PA(i-21:0/22:6(5Z,8E,10Z,13Z,15E,19Z)-2OH(7S, 17S)); PA(i-21:0/5-iso PGF2VI); PA(i-21:0/6 keto-PGF1alpha)

Gene Ontology
Component: cell part; membrane; membrane part; integral to membrane; intrinsic to membrane
Function: phospholipid-translocating atpase activity; transporter activity; substrate-specific transporter activity; hydrolase activity, acting on acid anhydrides; hydrolase activity, acting on acid anhydrides, catalyzing transmembrane movement of substances; atpase activity, coupled to transmembrane movement of ions, phosphorylative mechanism; atpase activity, coupled to transmembrane movement of ions; phospholipid transporter activity; lipid transporter activity; transmembrane transporter activity; substrate-specific transmembrane transporter activity; ion transmembrane transporter activity; nucleoside binding; cation binding; metal ion binding; binding; catalytic activity; hydrolase activity; ion binding; purine nucleoside binding; adenyl ribonucleotide binding; magnesium ion binding; atp binding; adenyl nucleotide binding
Process: atp biosynthetic process; phospholipid transport; lipid transport; metabolic process; nitrogen compound metabolic process; cellular nitrogen compound metabolic process; nucleobase, nucleoside, nucleotide and nucleic acid metabolic process; nucleobase, nucleoside and nucleotide metabolic process; nucleoside phosphate metabolic process; nucleotide metabolic process; purine nucleotide metabolic process; purine nucleotide biosynthetic process; purine nucleoside triphosphate biosynthetic process; purine ribonucleoside triphosphate biosynthetic process; establishment of localization; transport

References
PMID 15489334, PMID 18088087, PMID 10198212